# Peroxisome - Shewanella sp. WE21
KEGG pathway shew04146
Organism: Shewanella sp. WE21 (Prokaryotes > Bacteria > other Gammaproteobacteria > Shewanella)
Derived from the reference map by orthology, which does not show that the pathway is active here.
Class: Cellular Processes > Transport and catabolism

Genes
  CKQ84_02670: long-chain fatty acid--CoA ligase [K01897; EC 6.2.1.3]
  CKQ84_08585: long-chain fatty acid--CoA ligase [K01897; EC 6.2.1.3]
  CKQ84_10130: AMP-dependent synthetase [K01897; EC 6.2.1.3]
  CKQ84_18070: long-chain-fatty-acid--CoA ligase FadD [K01897; EC 6.2.1.3]
  CKQ84_05745: alanine--glyoxylate aminotransferase [K00830; EC 2.6.1.44, 2.6.1.45, 2.6.1.51]
  CKQ84_21230: isocitrate dehydrogenase (NADP(+)) [K00031; EC 1.1.1.42]
  CKQ84_16095: hydroxymethylglutaryl-CoA lyase [K01640; EC 4.1.3.4]
  CKQ84_02985: catalase [K03781; EC 1.11.1.6]
  CKQ84_09560: catalase [K03781; EC 1.11.1.6]
  CKQ84_23550: catalase [K03781; EC 1.11.1.6]
  CKQ84_22425: superoxide dismutase [Fe] [K04564; EC 1.15.1.1]
